Metabolic pathways - Bordetella avium (part 2 of 7)
KEGG pathway bav01100
Organism: Bordetella avium (Prokaryotes > Bacteria > Betaproteobacteria > Bordetella)
Genes are placed on KEGG's reference pathway by orthology. The organism may not use every step.

Lysine biosynthesis, succinyl-DAP pathway, aspartate => lysine (module M00016, complete in this genome)
Step 3: L-Aspartate 4-semialdehyde <=> (2S,4S)-4-Hydroxy-2,3,4,5-tetrahydrodipicolinate. L-Aspartate 4-semialdehyde + Pyruvate <=> (2S,4S)-4-Hydroxy-2,3,4,5-tetrahydrodipicolinate + H2O (R10147, EC 4.3.3.7). Catalysed by 4-hydroxy-tetrahydrodipicolinate synthase: dapA1 (BAV0110), BAV0681, dapA2 (BAV2594), dapA3 (BAV2708).
Step 4: (2S,4S)-4-Hydroxy-2,3,4,5-tetrahydrodipicolinate <=> 2,3,4,5-Tetrahydrodipicolinate. 2,3,4,5-Tetrahydrodipicolinate + NAD+ + H2O <=> (2S,4S)-4-Hydroxy-2,3,4,5-tetrahydrodipicolinate + NADH + H+ (R04198, EC 1.17.1.8). Catalysed by 4-hydroxy-tetrahydrodipicolinate reductase: dapB (BAV2726). Alternatively: 2,3,4,5-Tetrahydrodipicolinate + NADP+ + H2O <=> (2S,4S)-4-Hydroxy-2,3,4,5-tetrahydrodipicolinate + NADPH + H+ (R04199, EC 1.17.1.8). Catalysed by 4-hydroxy-tetrahydrodipicolinate reductase: dapB.
Step 5: 2,3,4,5-Tetrahydrodipicolinate <=> N-Succinyl-2-L-amino-6-oxoheptanedioate. Succinyl-CoA + 2,3,4,5-Tetrahydrodipicolinate + H2O <=> CoA + N-Succinyl-2-L-amino-6-oxoheptanedioate (R04365, EC 2.3.1.117). Catalysed by 2,3,4,5-tetrahydropyridine-2,6-dicarboxylate N-succinyltransferase: dapD (BAV1421).
Step 6: N-Succinyl-2-L-amino-6-oxoheptanedioate <=> N-Succinyl-LL-2,6-diaminoheptanedioate. N-Succinyl-LL-2,6-diaminoheptanedioate + 2-Oxoglutarate <=> N-Succinyl-2-L-amino-6-oxoheptanedioate + L-Glutamate (R04475, EC 2.6.1.17). Catalysed by acetylornithine/N-succinyldiaminopimelate aminotransferase: argD (BAV2111), argM (BAV3374); N-succinyldiaminopimelate aminotransferase: dapC (BAV1422).
Step 7: N-Succinyl-LL-2,6-diaminoheptanedioate <=> LL-2,6-Diaminoheptanedioate. N-Succinyl-LL-2,6-diaminoheptanedioate + H2O <=> Succinate + LL-2,6-Diaminoheptanedioate (R02734, EC 3.5.1.18). Catalysed by succinyl-diaminopimelate desuccinylase: dapE (BAV1420).
Step 8: LL-2,6-Diaminoheptanedioate <=> meso-2,6-Diaminoheptanedioate (R02735, EC 5.1.1.7). Catalysed by diaminopimelate epimerase: dapF (BAV0155).
Step 9: meso-2,6-Diaminoheptanedioate <=> L-Lysine. meso-2,6-Diaminoheptanedioate <=> L-Lysine + CO2 (R00451, EC 4.1.1.20). Catalysed by diaminopimelate decarboxylase: lysA (BAV0070).

Pimeloyl-ACP biosynthesis, BioC-BioH pathway, malonyl-ACP => pimeloyl-ACP (module M00572, complete in this genome)
Step 1: Malonyl-[acyl-carrier protein] <=> Malonyl-[acp] methyl ester. S-Adenosyl-L-methionine + Malonyl-[acyl-carrier protein] <=> S-Adenosyl-L-homocysteine + Malonyl-[acp] methyl ester (R09543, EC 2.1.1.197). Catalysed by malonyl-CoA O-methyltransferase: bioCD (BAV2451), BAV0235.
Step 2: Malonyl-[acp] methyl ester <=> 3-Ketoglutaryl-[acp] methyl ester. Malonyl-[acp] methyl ester + Malonyl-[acyl-carrier protein] <=> 3-Ketoglutaryl-[acp] methyl ester + CO2 + Acyl-carrier protein (R10115, EC 2.3.1.179). Catalysed by 3-oxoacyl-[acyl-carrier-protein] synthase II: fabF.
Step 3: 3-Ketoglutaryl-[acp] methyl ester <=> 3-Hydroxyglutaryl-[acp] methyl ester. 3-Ketoglutaryl-[acp] methyl ester + NADPH + H+ <=> 3-Hydroxyglutaryl-[acp] methyl ester + NADP+ (R10116, EC 1.1.1.100). Catalysed by 3-oxoacyl-[acyl-carrier protein] reductase: BAV0212, BAV0310, BAV0488, BAV0642, BAV0684, fabG, BAV2415, BAV3257, BAV3386.
Step 4: 3-Hydroxyglutaryl-[acp] methyl ester <=> Enoylglutaryl-[acp] methyl ester. 3-Hydroxyglutaryl-[acp] methyl ester <=> Enoylglutaryl-[acp] methyl ester + H2O (R10117, EC 4.2.1.59). Catalysed by 3-hydroxyacyl-[acyl-carrier-protein] dehydratase: fabZ.
Step 5: Enoylglutaryl-[acp] methyl ester <=> Glutaryl-[acp] methyl ester. Enoylglutaryl-[acp] methyl ester + NADPH + H+ <=> Glutaryl-[acp] methyl ester + NADP+ (R10118, EC 1.3.1.10). Catalysed by enoyl-[acyl-carrier protein] reductase I: fabI.
Step 6: Glutaryl-[acp] methyl ester <=> 3-Ketopimeloyl-[acp] methyl ester. Glutaryl-[acp] methyl ester + Malonyl-[acyl-carrier protein] <=> 3-Ketopimeloyl-[acp] methyl ester + CO2 + Acyl-carrier protein (R10119, EC 2.3.1.179). Catalysed by 3-oxoacyl-[acyl-carrier-protein] synthase II: fabF.
Step 7: 3-Ketopimeloyl-[acp] methyl ester <=> 3-Hydroxypimeloyl-[acp] methyl ester. 3-Ketopimeloyl-[acp] methyl ester + NADPH + H+ <=> 3-Hydroxypimeloyl-[acp] methyl ester + NADP+ (R10120, EC 1.1.1.100). Catalysed by 3-oxoacyl-[acyl-carrier protein] reductase: BAV0212, BAV0310, BAV0488, BAV0642, BAV0684, fabG, BAV2415, BAV3257, BAV3386.
Step 8: 3-Hydroxypimeloyl-[acp] methyl ester <=> Enoylpimeloyl-[acp] methyl ester. 3-Hydroxypimeloyl-[acp] methyl ester <=> Enoylpimeloyl-[acp] methyl ester + H2O (R10121, EC 4.2.1.59). Catalysed by 3-hydroxyacyl-[acyl-carrier-protein] dehydratase: fabZ.
Step 9: Enoylpimeloyl-[acp] methyl ester <=> Pimeloyl-[acyl-carrier protein] methyl ester. Enoylpimeloyl-[acp] methyl ester + NADPH + H+ <=> Pimeloyl-[acyl-carrier protein] methyl ester + NADP+ (R10122, EC 1.3.1.10). Catalysed by enoyl-[acyl-carrier protein] reductase I: fabI.
Step 10: Pimeloyl-[acyl-carrier protein] methyl ester <=> Pimeloyl-[acyl-carrier protein]. Pimeloyl-[acyl-carrier protein] methyl ester + H2O <=> Pimeloyl-[acyl-carrier protein] + Methanol (R09725, EC 3.1.1.85). Catalysed by pimeloyl-[acyl-carrier protein] methyl ester esterase: bioH (BAV2450).

Gluconeogenesis, oxaloacetate => fructose-6P (module M00003, complete in this genome)
Step 1: Oxaloacetate <=> Phosphoenolpyruvate. GTP + Oxaloacetate <=> GDP + Phosphoenolpyruvate + CO2 (R00431, EC 4.1.1.32). Catalysed by phosphoenolpyruvate carboxykinase (GTP): pckG (BAV1626). Alternatively: ITP + Oxaloacetate <=> IDP + Phosphoenolpyruvate + CO2 (R00726, EC 4.1.1.32). Catalysed by phosphoenolpyruvate carboxykinase (GTP): pckG.
Step 2: Phosphoenolpyruvate <=> 2-Phospho-D-glycerate. 2-Phospho-D-glycerate <=> Phosphoenolpyruvate + H2O (R00658, EC 4.2.1.11). Catalysed by enolase 1/2/3: eno (BAV1166).
Step 3: 2-Phospho-D-glycerate <=> 3-Phospho-D-glycerate (R01518, EC 5.4.2.11). Catalysed by 2,3-bisphosphoglycerate-dependent phosphoglycerate mutase: gpmA (BAV0243); 2,3-bisphosphoglycerate-dependent phosphoglycerate mutase: gpmB (BAV0921).
Step 4: 3-Phospho-D-glycerate <=> 3-Phospho-D-glyceroyl phosphate. ATP + 3-Phospho-D-glycerate <=> ADP + 3-Phospho-D-glyceroyl phosphate (R01512, EC 2.7.2.3). Catalysed by phosphoglycerate kinase: pgk (BAV0865).
Step 5: 3-Phospho-D-glyceroyl phosphate <=> D-Glyceraldehyde 3-phosphate. D-Glyceraldehyde 3-phosphate + Orthophosphate + NAD+ <=> 3-Phospho-D-glyceroyl phosphate + NADH + H+ (R01061, EC 1.2.1.12). Catalysed by glyceraldehyde 3-phosphate dehydrogenase (phosphorylating): gap (BAV0864).
Step 6: D-Glyceraldehyde 3-phosphate <=> Glycerone phosphate (R01015, EC 5.3.1.1). Catalysed by triosephosphate isomerase (TIM): tpiA (BAV2659).
Step 7: Glycerone phosphate + D-Glyceraldehyde 3-phosphate <=> D-Fructose 1,6-bisphosphate. D-Fructose 1,6-bisphosphate <=> Glycerone phosphate + D-Glyceraldehyde 3-phosphate (R01068, EC 4.1.2.13). Catalysed by fructose-bisphosphate aldolase, class II: fba (BAV0889).
Step 8: D-Fructose 1,6-bisphosphate <=> D-Fructose 6-phosphate. D-Fructose 1,6-bisphosphate + H2O <=> D-Fructose 6-phosphate + Orthophosphate (R00762, EC 3.1.3.11). Catalysed by fructose-1,6-bisphosphatase I: fbp (BAV2158).

Ubiquinone biosynthesis, prokaryotes, chorismate (+ polyprenyl-PP) => ubiquinol (module M00117, complete in this genome)
Step 1: Chorismate <=> 4-Hydroxybenzoate. 4-Hydroxybenzoate + Pyruvate <=> Chorismate (R01302, EC 4.1.3.40). Catalysed by chorismate lyase: BAV1650.
Step 2: 4-Hydroxybenzoate + all-trans-Polyprenyl diphosphate <=> 4-Hydroxy-3-polyprenylbenzoate. all-trans-Polyprenyl diphosphate + 4-Hydroxybenzoate <=> 4-Hydroxy-3-polyprenylbenzoate + Diphosphate (R05000, EC 2.5.1.39). Catalysed by 4-hydroxybenzoate polyprenyltransferase: BAV0107.
Step 3: 4-Hydroxy-3-polyprenylbenzoate <=> 2-Polyprenylphenol. 2-Polyprenylphenol + CO2 <=> 4-Hydroxy-3-polyprenylbenzoate (R04985, EC 4.1.1.98). Catalysed by 4-hydroxy-3-polyprenylbenzoate decarboxylase: ubiD (BAV0854); flavin prenyltransferase: ubiX (BAV0300).
Step 4: 2-Polyprenylphenol <=> 2-Polyprenyl-6-hydroxyphenol. 2-Polyprenylphenol + NADPH + H+ + Oxygen <=> 2-Polyprenyl-6-hydroxyphenol + NADP+ + H2O (R08768, EC 1.14.13.240). Catalysed by 2-polyprenylphenol 6-hydroxylase: visC (BAV3230).
Step 5: 2-Polyprenyl-6-hydroxyphenol <=> 2-Polyprenyl-6-methoxyphenol. 2-Polyprenyl-6-hydroxyphenol + S-Adenosyl-L-methionine <=> 2-Polyprenyl-6-methoxyphenol + S-Adenosyl-L-homocysteine (R08769, EC 2.1.1.222). Catalysed by 2-polyprenyl-6-hydroxyphenyl methylase / 3-demethylubiquinone-9 3-methyltransferase: ubiG (BAV1345).
Step 6: 2-Polyprenyl-6-methoxyphenol <=> 2-Methoxy-6-all-trans-polyprenyl-1,4-benzoquinol. 2-Polyprenyl-6-methoxyphenol + Oxygen <=> 2-Methoxy-6-all-trans-polyprenyl-1,4-benzoquinol + H2O (R12658, EC 1.14.13.-). Catalysed by 2-octaprenyl-6-methoxyphenol hydroxylase: ubiH (BAV2773).
Step 7: 2-Methoxy-6-all-trans-polyprenyl-1,4-benzoquinol <=> 5-Methoxy-2-methyl-3-(all-trans-polyprenyl)benzene-1,4-diol. S-Adenosyl-L-methionine + 2-Methoxy-6-all-trans-polyprenyl-1,4-benzoquinol <=> S-Adenosyl-L-homocysteine + 5-Methoxy-2-methyl-3-(all-trans-polyprenyl)benzene-1,4-diol (R09737, EC 2.1.1.201). Catalysed by demethylmenaquinone methyltransferase / 2-methoxy-6-polyprenyl-1,4-benzoquinol methylase: ubiE (BAV3089).
Step 8: 5-Methoxy-2-methyl-3-(all-trans-polyprenyl)benzene-1,4-diol <=> 3-Demethylubiquinol. 5-Methoxy-2-methyl-3-(all-trans-polyprenyl)benzene-1,4-diol + Reduced acceptor + Oxygen <=> 3-Demethylubiquinol + Acceptor + H2O (R12067, EC 1.14.99.60). Catalysed by 3-demethoxyubiquinol 3-hydroxylase: BAV0509.
Step 9: 3-Demethylubiquinol <=> Ubiquinol. S-Adenosyl-L-methionine + 3-Demethylubiquinol <=> S-Adenosyl-L-homocysteine + Ubiquinol (R12657, EC 2.1.1.64). Catalysed by 2-polyprenyl-6-hydroxyphenyl methylase / 3-demethylubiquinone-9 3-methyltransferase: ubiG.

Methylcitrate cycle (module M00982, complete in this genome)
Step 1: Oxaloacetate + Propanoyl-CoA <=> 2-Methylcitrate. 2-Methylcitrate + CoA <=> Propanoyl-CoA + Oxaloacetate + H2O (R00931, EC 2.3.3.5). Catalysed by 2-methylcitrate synthase: prpC.
Step 2: 2-Methylcitrate <=> 2-Methyl-trans-aconitate. 2-Methylcitrate <=> 2-Methyl-trans-aconitate + H2O (R11263, EC 4.2.1.117). Catalysed by 2-methylcitrate dehydratase (2-methyl-trans-aconitate forming): acnA4 (BAV2732).
Step 3: 2-Methyl-trans-aconitate <=> (Z)-But-2-ene-1,2,3-tricarboxylate (R11264, EC 5.3.3.-). Catalysed by 2-methylaconitate isomerase: BAV2733.
Step 4: (Z)-But-2-ene-1,2,3-tricarboxylate <=> (2S,3R)-3-Hydroxybutane-1,2,3-tricarboxylate. (2S,3R)-3-Hydroxybutane-1,2,3-tricarboxylate <=> (Z)-But-2-ene-1,2,3-tricarboxylate + H2O (R04425, EC 4.2.1.99). Catalysed by aconitate hydratase 2 / 2-methylisocitrate dehydratase: acnB; aconitate hydratase A / 2-methylisocitrate dehydratase: acnA1, acnA2, acnA3.
Step 5: (2S,3R)-3-Hydroxybutane-1,2,3-tricarboxylate <=> Succinate. (2S,3R)-3-Hydroxybutane-1,2,3-tricarboxylate <=> Pyruvate + Succinate (R00409, EC 4.1.3.30). Catalysed by methylisocitrate lyase: prpB (BAV1179).
Step 6: Succinate <=> Fumarate. Reaction R02164 (sdhA, sdhB, sdhC, sdhD), as in step 8 of module M00009.
Step 7: Fumarate <=> (S)-Malate. Reaction R01082 (fumA, fumC), as in step 9 of module M00009.
Step 8: (S)-Malate <=> Oxaloacetate. Reaction R00342 (mdh), as in step 10 of module M00009. Alternatively: Reaction R00361 (mqo), as in step 10 of module M00009.

Deoxyribonucleotide biosynthesis, ADP/GDP/CDP/UDP => dATP/dGTP/dCTP/dUTP (module M00053, complete in this genome)
Step 1: ADP <=> dADP. dADP + Thioredoxin disulfide + H2O <=> Thioredoxin + ADP (R02017, EC 1.17.4.1). Catalysed by ribonucleoside-diphosphate reductase alpha chain: nrdA (BAV2982); ribonucleoside-diphosphate reductase beta chain: nrdB (BAV2983).
Step 2: dADP <=> dATP. ATP + dADP <=> ADP + dATP (R01137, EC 2.7.4.6). Catalysed by nucleoside-diphosphate kinase: ndk (BAV2347).
Step 3: New starting compound: GDP <=> dGDP. dGDP + Thioredoxin disulfide + H2O <=> GDP + Thioredoxin (R02019, EC 1.17.4.1). Catalysed by ribonucleoside-diphosphate reductase alpha chain: nrdA; ribonucleoside-diphosphate reductase beta chain: nrdB.
Step 4: dGDP <=> dGTP. ATP + dGDP <=> ADP + dGTP (R01857, EC 2.7.4.6). Catalysed by nucleoside-diphosphate kinase: ndk.
Step 5: New starting compound: CDP <=> dCDP. dCDP + Thioredoxin disulfide + H2O <=> Thioredoxin + CDP (R02024, EC 1.17.4.1). Catalysed by ribonucleoside-diphosphate reductase alpha chain: nrdA; ribonucleoside-diphosphate reductase beta chain: nrdB.
Step 6: dCDP <=> dCTP. ATP + dCDP <=> ADP + dCTP (R02326, EC 2.7.4.6). Catalysed by nucleoside-diphosphate kinase: ndk.
Step 7: New starting compound: UDP <=> dUDP. dUDP + Thioredoxin disulfide + H2O <=> Thioredoxin + UDP (R02018, EC 1.17.4.1). Catalysed by ribonucleoside-diphosphate reductase alpha chain: nrdA; ribonucleoside-diphosphate reductase beta chain: nrdB.
Step 8: dUDP <=> dUTP. ATP + dUDP <=> ADP + dUTP (R02331, EC 2.7.4.6). Catalysed by nucleoside-diphosphate kinase: ndk.

Siroheme biosynthesis, glutamyl-tRNA => siroheme (module M00846, complete in this genome)
Step 1: L-Glutamyl-tRNA(Glu) <=> (S)-4-Amino-5-oxopentanoate. Reaction R04109 (hemA), as in step 2 of module M00121.
Step 2: (S)-4-Amino-5-oxopentanoate <=> 5-Aminolevulinate. Reaction R02272 (hemL), as in step 3 of module M00121.
Step 3: 5-Aminolevulinate <=> Porphobilinogen. Reaction R00036 (hemB), as in step 4 of module M00121.
Step 4: Porphobilinogen <=> Hydroxymethylbilane. Reaction R00084 (hemC), as in step 5 of module M00121.
Step 5: Hydroxymethylbilane <=> Uroporphyrinogen III. Reaction R03165 (hemD), as in step 6 of module M00121.
Step 6: Uroporphyrinogen III <=> Precorrin 2. 2 S-Adenosyl-L-methionine + Uroporphyrinogen III <=> 2 S-Adenosyl-L-homocysteine + Precorrin 2 (R03194, EC 2.1.1.107). Catalysed by uroporphyrin-III C-methyltransferase / precorrin-2 dehydrogenase / sirohydrochlorin ferrochelatase: cysG (BAV0848); uroporphyrin-III C-methyltransferase: hemX (BAV2298).
Step 7: Precorrin 2 <=> Sirohydrochlorin. Precorrin 2 + NAD+ <=> Sirohydrochlorin + NADH + H+ (R03947, EC 1.3.1.76). Catalysed by uroporphyrin-III C-methyltransferase / precorrin-2 dehydrogenase / sirohydrochlorin ferrochelatase: cysG.
Step 8: Sirohydrochlorin <=> Siroheme. Siroheme + 2 H+ <=> Fe2+ + Sirohydrochlorin (R02864, EC 4.99.1.4). Catalysed by uroporphyrin-III C-methyltransferase / precorrin-2 dehydrogenase / sirohydrochlorin ferrochelatase: cysG.

PreQ1 biosynthesis, GTP => 7-Aminomethyl-7-deazaguanine (module M00988, complete in this genome)
Step 1: GTP <=> Formamidopyrimidine nucleoside triphosphate. GTP + H2O <=> Formamidopyrimidine nucleoside triphosphate (R00428, EC 3.5.4.16). Catalysed by GTP cyclohydrolase IA: folE (BAV1598); GTP cyclohydrolase IB: BAV2176.
Step 2: Formamidopyrimidine nucleoside triphosphate <=> 2,5-Diaminopyrimidine nucleoside triphosphate. Formamidopyrimidine nucleoside triphosphate + H2O <=> 2,5-Diaminopyrimidine nucleoside triphosphate + Formate (R05046, EC 3.5.4.16). Catalysed by GTP cyclohydrolase IA: folE; GTP cyclohydrolase IB: BAV2176.
Step 3: 2,5-Diaminopyrimidine nucleoside triphosphate <=> 2,5-Diamino-6-(5'-triphosphoryl-3',4'-trihydroxy-2'-oxopentyl)-amino-4-oxopyrimidine (R05048, EC 3.5.4.16). Catalysed by GTP cyclohydrolase IA: folE; GTP cyclohydrolase IB: BAV2176.
Step 4: 2,5-Diamino-6-(5'-triphosphoryl-3',4'-trihydroxy-2'-oxopentyl)-amino-4-oxopyrimidine <=> 7,8-Dihydroneopterin 3'-triphosphate. 7,8-Dihydroneopterin 3'-triphosphate + H2O <=> 2,5-Diamino-6-(5'-triphosphoryl-3',4'-trihydroxy-2'-oxopentyl)-amino-4-oxopyrimidine (R04639, EC 3.5.4.16). Catalysed by GTP cyclohydrolase IA: folE; GTP cyclohydrolase IB: BAV2176.
Step 5: 7,8-Dihydroneopterin 3'-triphosphate <=> 6-Carboxy-5,6,7,8-tetrahydropterin. 7,8-Dihydroneopterin 3'-triphosphate + H2O <=> 6-Carboxy-5,6,7,8-tetrahydropterin + Acetaldehyde + Triphosphate (R09959, EC 4.1.2.50). Catalysed by 6-pyruvoyltetrahydropterin/6-carboxytetrahydropterin synthase: BAV2020.
Step 6: 6-Carboxy-5,6,7,8-tetrahydropterin <=> 7-Carboxy-7-carbaguanine. 6-Carboxy-5,6,7,8-tetrahydropterin <=> 7-Carboxy-7-carbaguanine + Ammonia (R10002, EC 4.3.99.3). Catalysed by 7-carboxy-7-deazaguanine synthase: BAV2019.
Step 7: 7-Carboxy-7-carbaguanine <=> 7-Cyano-7-carbaguanine. 2 ATP + Ammonia + 7-Carboxy-7-carbaguanine <=> 2 AMP + 2 Diphosphate + 7-Cyano-7-carbaguanine (R09978, EC 6.3.4.20). Catalysed by 7-cyano-7-deazaguanine synthase: BAV0319.
Step 8: 7-Cyano-7-carbaguanine <=> 7-Aminomethyl-7-carbaguanine. 7-Aminomethyl-7-carbaguanine + 2 NADP+ <=> 7-Cyano-7-carbaguanine + 2 NADPH + 2 H+ (R07605, EC 1.7.1.13). Catalysed by 7-cyano-7-deazaguanine reductase: BAV2453.

Shikimate pathway, phosphoenolpyruvate + erythrose-4P => chorismate (module M00022, complete in this genome)
Step 1: Phosphoenolpyruvate + D-Erythrose 4-phosphate <=> 2-Dehydro-3-deoxy-D-arabino-heptonate 7-phosphate. Phosphoenolpyruvate + D-Erythrose 4-phosphate + H2O <=> 2-Dehydro-3-deoxy-D-arabino-heptonate 7-phosphate + Orthophosphate (R01826, EC 2.5.1.54). Catalysed by 3-deoxy-7-phosphoheptulonate synthase: aroG1 (BAV1620), aroG2 (BAV2153).
Step 2: 2-Dehydro-3-deoxy-D-arabino-heptonate 7-phosphate <=> 3-Dehydroquinate. 2-Dehydro-3-deoxy-D-arabino-heptonate 7-phosphate <=> 3-Dehydroquinate + Orthophosphate (R03083, EC 4.2.3.4). Catalysed by 3-dehydroquinate synthase: aroB (BAV0074).
Step 3: 3-Dehydroquinate <=> 3-Dehydroshikimate. 3-Dehydroquinate <=> 3-Dehydroshikimate + H2O (R03084, EC 4.2.1.10). Catalysed by 3-dehydroquinate dehydratase II: aroQ (BAV2998).
Step 4: 3-Dehydroshikimate <=> Shikimate. Shikimate + NADP+ <=> 3-Dehydroshikimate + NADPH + H+ (R02413, EC 1.1.1.25). Catalysed by shikimate dehydrogenase: aroE (BAV3004).
Step 5: Shikimate <=> Shikimate 3-phosphate. ATP + Shikimate <=> ADP + Shikimate 3-phosphate (R02412, EC 2.7.1.71). Catalysed by shikimate kinase: aroK (BAV0073).
Step 6: Shikimate 3-phosphate <=> 5-O-(1-Carboxyvinyl)-3-phosphoshikimate. Phosphoenolpyruvate + Shikimate 3-phosphate <=> Orthophosphate + 5-O-(1-Carboxyvinyl)-3-phosphoshikimate (R03460, EC 2.5.1.19). Catalysed by 3-phosphoshikimate 1-carboxyvinyltransferase: aroA (BAV1352).
Step 7: 5-O-(1-Carboxyvinyl)-3-phosphoshikimate <=> Chorismate. 5-O-(1-Carboxyvinyl)-3-phosphoshikimate <=> Chorismate + Orthophosphate (R01714, EC 4.2.3.5). Catalysed by chorismate synthase: aroC (BAV2273).

UDP-MurNAc biosynthesis, Fru-6P => UDP-MurNAc (module M00995, complete in this genome)
Step 1: D-Fructose 6-phosphate <=> D-Glucosamine 6-phosphate. L-Glutamine + D-Fructose 6-phosphate <=> L-Glutamate + D-Glucosamine 6-phosphate (R00768, EC 2.6.1.16). Catalysed by glutamine---fructose-6-phosphate transaminase (isomerizing): BAV0087, glmS (BAV3270).
Step 2: D-Glucosamine 6-phosphate <=> alpha-D-Glucosamine 1-phosphate. alpha-D-Glucosamine 1-phosphate <=> D-Glucosamine 6-phosphate (R02060, EC 5.4.2.10). Catalysed by phosphoglucosamine mutase: glmM (BAV0933).
Step 3: alpha-D-Glucosamine 1-phosphate <=> N-Acetyl-alpha-D-glucosamine 1-phosphate. Acetyl-CoA + alpha-D-Glucosamine 1-phosphate <=> CoA + N-Acetyl-alpha-D-glucosamine 1-phosphate (R05332, EC 2.3.1.157). Catalysed by bifunctional UDP-N-acetylglucosamine pyrophosphorylase / glucosamine-1-phosphate N-acetyltransferase: glmU (BAV3275).
Step 4: N-Acetyl-alpha-D-glucosamine 1-phosphate <=> UDP-N-acetyl-alpha-D-glucosamine. UTP + N-Acetyl-alpha-D-glucosamine 1-phosphate <=> Diphosphate + UDP-N-acetyl-alpha-D-glucosamine (R00416, EC 2.7.7.23). Catalysed by bifunctional UDP-N-acetylglucosamine pyrophosphorylase / glucosamine-1-phosphate N-acetyltransferase: glmU.
Step 5: UDP-N-acetyl-alpha-D-glucosamine <=> UDP-N-acetyl-3-(1-carboxyvinyl)-D-glucosamine. Phosphoenolpyruvate + UDP-N-acetyl-alpha-D-glucosamine <=> UDP-N-acetyl-3-(1-carboxyvinyl)-D-glucosamine + Orthophosphate (R00660, EC 2.5.1.7). Catalysed by UDP-N-acetylglucosamine 1-carboxyvinyltransferase: murA (BAV2009), murA (BAV3312).
Step 6: UDP-N-acetyl-3-(1-carboxyvinyl)-D-glucosamine <=> UDP-N-acetylmuramate. UDP-N-acetylmuramate + NAD+ <=> UDP-N-acetyl-3-(1-carboxyvinyl)-D-glucosamine + NADH + H+ (R03191, EC 1.3.1.98). Catalysed by UDP-N-acetylmuramate dehydrogenase: murB (BAV2727). Alternatively: UDP-N-acetylmuramate + NADP+ <=> UDP-N-acetyl-3-(1-carboxyvinyl)-D-glucosamine + NADPH + H+ (R03192, EC 1.3.1.98). Catalysed by UDP-N-acetylmuramate dehydrogenase: murB.

Tryptophan biosynthesis, chorismate => tryptophan (module M00023, complete in this genome)
Step 1: Chorismate <=> Anthranilate. Chorismate + Ammonia <=> Anthranilate + Pyruvate + H2O (R00985, EC 4.1.3.27). Catalysed by anthranilate synthase component I: trpE (BAV3235); anthranilate synthase component II: trpG (BAV3154). Alternatively: Chorismate + L-Glutamine <=> Anthranilate + Pyruvate + L-Glutamate (R00986, EC 4.1.3.27). Catalysed by anthranilate synthase component I: trpE; anthranilate synthase component II: trpG.
Step 2: Anthranilate <=> N-(5-Phospho-D-ribosyl)anthranilate. N-(5-Phospho-D-ribosyl)anthranilate + Diphosphate <=> Anthranilate + 5-Phospho-alpha-D-ribose 1-diphosphate (R01073, EC 2.4.2.18). Catalysed by anthranilate phosphoribosyltransferase: trpD (BAV3153).
Step 3: N-(5-Phospho-D-ribosyl)anthranilate <=> 1-(2-Carboxyphenylamino)-1-deoxy-D-ribulose 5-phosphate (R03509, EC 5.3.1.24). Catalysed by phosphoribosylanthranilate isomerase: trpF (BAV2264).
Step 4: 1-(2-Carboxyphenylamino)-1-deoxy-D-ribulose 5-phosphate <=> Indoleglycerol phosphate. 1-(2-Carboxyphenylamino)-1-deoxy-D-ribulose 5-phosphate <=> Indoleglycerol phosphate + CO2 + H2O (R03508, EC 4.1.1.48). Catalysed by indole-3-glycerol phosphate synthase: trpC (BAV3152).
Step 5: Indoleglycerol phosphate <=> L-Tryptophan. L-Serine + Indoleglycerol phosphate <=> L-Tryptophan + D-Glyceraldehyde 3-phosphate + H2O (R02722, EC 4.2.1.20). Catalysed by tryptophan synthase alpha chain: trpA (BAV1103); tryptophan synthase beta chain: trpB (BAV1102).

Ornithine biosynthesis, glutamate => ornithine (module M00028, complete in this genome)
Step 1: L-Glutamate <=> N-Acetyl-L-glutamate. Acetyl-CoA + L-Glutamate <=> CoA + N-Acetyl-L-glutamate (R00259, EC 2.3.1.1). Catalysed by glutamate N-acetyltransferase / amino-acid N-acetyltransferase: argJ (BAV3036); amino-acid N-acetyltransferase: argA (BAV2242).
Step 2: N-Acetyl-L-glutamate <=> N-Acetyl-L-glutamate 5-phosphate. ATP + N-Acetyl-L-glutamate <=> ADP + N-Acetyl-L-glutamate 5-phosphate (R02649, EC 2.7.2.8). Catalysed by acetylglutamate kinase: argB (BAV3167).
Step 3: N-Acetyl-L-glutamate 5-phosphate <=> N-Acetyl-L-glutamate 5-semialdehyde. N-Acetyl-L-glutamate 5-semialdehyde + Orthophosphate + NADP+ <=> N-Acetyl-L-glutamate 5-phosphate + NADPH + H+ (R03443, EC 1.2.1.38). Catalysed by N-acetyl-gamma-glutamyl-phosphate reductase: argC (BAV0764), argC (BAV2968).
Step 4: N-Acetyl-L-glutamate 5-semialdehyde <=> N-Acetylornithine. N-Acetylornithine + 2-Oxoglutarate <=> N-Acetyl-L-glutamate 5-semialdehyde + L-Glutamate (R02283, EC 2.6.1.11). Catalysed by acetylornithine/N-succinyldiaminopimelate aminotransferase: argD, argM.
Step 5: N-Acetylornithine <=> L-Ornithine. N-Acetylornithine + H2O <=> Acetate + L-Ornithine (R00669, EC 3.5.1.16). Catalysed by acetylornithine deacetylase: BAV0460, argE (BAV1101). Alternatively: N-Acetylornithine + L-Glutamate <=> L-Ornithine + N-Acetyl-L-glutamate (R02282, EC 2.3.1.35). Catalysed by glutamate N-acetyltransferase / amino-acid N-acetyltransferase: argJ.

Threonine biosynthesis, aspartate => homoserine => threonine (module M00018, complete in this genome)
Step 1: L-Aspartate <=> 4-Phospho-L-aspartate. Reaction R00480 (ask), as in step 1 of module M00016.
Step 2: 4-Phospho-L-aspartate <=> L-Aspartate 4-semialdehyde. Reaction R02291 (asd), as in step 2 of module M00016.
Step 3: L-Aspartate 4-semialdehyde <=> L-Homoserine. L-Homoserine + NAD+ <=> L-Aspartate 4-semialdehyde + NADH + H+ (R01773, EC 1.1.1.3). Catalysed by homoserine dehydrogenase: hom (BAV2163). Alternatively: L-Homoserine + NADP+ <=> L-Aspartate 4-semialdehyde + NADPH + H+ (R01775, EC 1.1.1.3). Catalysed by homoserine dehydrogenase: hom.
Step 4: L-Homoserine <=> O-Phospho-L-homoserine. ATP + L-Homoserine <=> ADP + O-Phospho-L-homoserine (R01771, EC 2.7.1.39). Catalysed by homoserine kinase type II: thrB (BAV2281).
Step 5: O-Phospho-L-homoserine <=> L-Threonine. O-Phospho-L-homoserine + H2O <=> L-Threonine + Orthophosphate (R01466, EC 4.2.3.1). Catalysed by threonine synthase: thrC (BAV2162).

Nicotinate degradation, nicotinate => fumarate (module M00622, complete in this genome)
Step 1: Nicotinate <=> 6-Hydroxynicotinate. Nicotinate + H2O + 2 Ferricytochrome <=> 6-Hydroxynicotinate + 2 Ferrocytochrome + 2 H+ (R09473, EC 1.17.2.1). Catalysed by nicotinate dehydrogenase subunit A: iorA (BAV1533); nicotinate dehydrogenase subunit B: BAV1527, BAV1534.
Step 2: 6-Hydroxynicotinate <=> 2,5-Dihydroxypyridine. 6-Hydroxynicotinate + NADH + Oxygen + H+ <=> 2,5-Dihydroxypyridine + NAD+ + CO2 + H2O (R08764, EC 1.14.13.114). Catalysed by 6-hydroxynicotinate 3-monooxygenase: BAV1532.
Step 3: 2,5-Dihydroxypyridine <=> N-Formylmaleamic acid. 2,5-Dihydroxypyridine + Oxygen <=> N-Formylmaleamic acid (R09125, EC 1.13.11.9). Catalysed by 2,5-dihydroxypyridine 5,6-dioxygenase: BAV1529, BAV2742.
Step 4: N-Formylmaleamic acid <=> Maleamate. N-Formylmaleamic acid + H2O <=> Maleamate + Formate (R09126, EC 3.5.1.106). Catalysed by N-formylmaleamate deformylase: BAV1530, BAV2743.
Step 5: Maleamate <=> Maleic acid. Maleic acid + Ammonia <=> Maleamate + H2O (R03540, EC 3.5.1.107). Catalysed by maleamate amidohydrolase: BAV0627, BAV1528, BAV2741.
Step 6: Maleic acid <=> Fumarate (R01087, EC 5.2.1.1). Catalysed by maleate isomerase: maiA1 (BAV1531), maiA2 (BAV2744).

Pyrimidine deoxyribonucleotide biosynthesis, UDP => dTTP (module M00938, complete in this genome)
Step 1: UDP <=> dUDP. Reaction R02018 (nrdA, nrdB), as in step 7 of module M00053.
Step 2: dUDP <=> dUTP. Reaction R02331 (ndk), as in step 8 of module M00053.
Step 3: dUTP <=> dUMP. dUTP + H2O <=> dUMP + Diphosphate (R02100, EC 3.6.1.23). Catalysed by dUTP diphosphatase: dut (BAV1402).
Step 4: dUMP <=> dTMP. dUMP + 5,10-Methylenetetrahydrofolate <=> Dihydrofolate + dTMP (R02101, EC 2.1.1.45). Catalysed by thymidylate synthase: thyA (BAV0507).
Step 5: dTMP <=> dTDP. ATP + dTMP <=> ADP + dTDP (R02094, EC 2.7.4.9). Catalysed by dTMP kinase: tmk (BAV1764).
Step 6: dTDP <=> dTTP. ATP + dTDP <=> ADP + dTTP (R02093, EC 2.7.4.6). Catalysed by nucleoside-diphosphate kinase: ndk.

GABA (gamma-Aminobutyrate) shunt (module M00027, complete in this genome)
Step 1: L-Glutamate <=> 4-Aminobutanoate. L-Glutamate <=> 4-Aminobutanoate + CO2 (R00261, EC 4.1.1.15). Catalysed by glutamate decarboxylase: gadA2 (BAV2797).
Step 2: 4-Aminobutanoate <=> Succinate semialdehyde. 4-Aminobutanoate + 2-Oxoglutarate <=> Succinate semialdehyde + L-Glutamate (R01648, EC 2.6.1.19). Catalysed by 4-aminobutyrate aminotransferase: goaG2 (BAV2548); 4-aminobutyrate aminotransferase / (S)-3-amino-2-methylpropionate transaminase / 5-aminovalerate transaminase: goaG1 (BAV2199). Alternatively: 4-Aminobutanoate + Pyruvate <=> Succinate semialdehyde + L-Alanine (R10178, EC 2.6.1.96). Catalysed by 4-aminobutyrate---pyruvate transaminase: BAV2206.
Step 3: Succinate semialdehyde <=> Succinate. Succinate semialdehyde + NAD+ + H2O <=> Succinate + NADH + H+ (R00713, EC 1.2.1.16). Catalysed by succinate-semialdehyde dehydrogenase / glutarate-semialdehyde dehydrogenase: BAV0042, gabD (BAV0968), gabD (BAV2549). Alternatively: Succinate semialdehyde + NADP+ + H2O <=> Succinate + NADPH + H+ (R00714, EC 1.2.1.16, 1.2.1.79). Catalysed by succinate-semialdehyde dehydrogenase / glutarate-semialdehyde dehydrogenase: BAV0042, gabD.

Guanine ribonucleotide biosynthesis, IMP => GDP,GTP (module M00050, complete in this genome)
Step 1: IMP <=> Xanthosine 5'-phosphate. IMP + NAD+ + H2O <=> Xanthosine 5'-phosphate + NADH + H+ (R01130, EC 1.1.1.205). Catalysed by IMP dehydrogenase: guaB (BAV1567).
Step 2: Xanthosine 5'-phosphate <=> GMP. ATP + Xanthosine 5'-phosphate + Ammonia <=> AMP + Diphosphate + GMP (R01230, EC 6.3.5.2). Catalysed by GMP synthase (glutamine-hydrolysing): guaA (BAV1568), BAV1800. Alternatively: ATP + Xanthosine 5'-phosphate + L-Glutamine + H2O <=> AMP + Diphosphate + GMP + L-Glutamate (R01231, EC 6.3.5.2). Catalysed by GMP synthase (glutamine-hydrolysing): guaA, BAV1800.
Step 3: GMP <=> GDP. ATP + GMP <=> ADP + GDP (R00332, EC 2.7.4.8). Catalysed by guanylate kinase: gmK (BAV1955).
Step 4: GDP <=> GTP. ATP + GDP <=> ADP + GTP (R00330, EC 2.7.4.6). Catalysed by nucleoside-diphosphate kinase: ndk.

Pyrimidine ribonucleotide biosynthesis, UMP => UDP/UTP,CDP/CTP (module M00052, complete in this genome)
Step 1: UMP <=> UDP. ATP + UMP <=> ADP + UDP (R00158, EC 2.7.4.22). Catalysed by uridylate kinase: pyrH (BAV1736).
Step 2: UDP <=> UTP. ATP + UDP <=> ADP + UTP (R00156, EC 2.7.4.6). Catalysed by nucleoside-diphosphate kinase: ndk.
Step 3: UTP <=> CTP. ATP + UTP + Ammonia <=> ADP + Orthophosphate + CTP (R00571, EC 6.3.4.2). Catalysed by CTP synthase: pyrG (BAV1165). Alternatively: ATP + UTP + L-Glutamine + H2O <=> ADP + Orthophosphate + CTP + L-Glutamate (R00573, EC 6.3.4.2). Catalysed by CTP synthase: pyrG.
Step 4: CTP <=> CDP. ATP + CDP <=> ADP + CTP (R00570, EC 2.7.4.6). Catalysed by nucleoside-diphosphate kinase: ndk.

Ectoine biosynthesis, aspartate => ectoine (module M00033, complete in this genome)
Step 1: L-Aspartate <=> 4-Phospho-L-aspartate. Reaction R00480 (ask), as in step 1 of module M00016.
Step 2: 4-Phospho-L-aspartate <=> L-Aspartate 4-semialdehyde. Reaction R02291 (asd), as in step 2 of module M00016.
Step 3: L-Aspartate 4-semialdehyde <=> L-2,4-Diaminobutanoate. L-Glutamate + L-Aspartate 4-semialdehyde <=> 2-Oxoglutarate + L-2,4-Diaminobutanoate (R06977, EC 2.6.1.76). Catalysed by diaminobutyrate-2-oxoglutarate transaminase: ectB (BAV2373).
Step 4: L-2,4-Diaminobutanoate <=> N(gamma)-Acetyldiaminobutyrate. L-2,4-Diaminobutanoate + Acetyl-CoA <=> N(gamma)-Acetyldiaminobutyrate + CoA (R06978, EC 2.3.1.178). Catalysed by L-2,4-diaminobutyric acid acetyltransferase: ectA (BAV2374).
Step 5: N(gamma)-Acetyldiaminobutyrate <=> Ectoine. N(gamma)-Acetyldiaminobutyrate <=> H2O + Ectoine (R06979, EC 4.2.1.108). Catalysed by L-ectoine synthase: ectC (BAV2372).

ADP-LDmanHep biosynthesis, sedoheptulose-7P => ADP-LDmanHep (module M00064, complete in this genome)
Step 1: Sedoheptulose 7-phosphate <=> D-glycero-beta-D-manno-Heptose 7-phosphate (R05645, EC 5.3.1.28). Catalysed by D-sedoheptulose 7-phosphate isomerase: gmhA (BAV3163).
Step 2: D-glycero-beta-D-manno-Heptose 7-phosphate <=> D-glycero-beta-D-manno-Heptose 1,7-bisphosphate. ATP + D-glycero-beta-D-manno-Heptose 7-phosphate <=> ADP + D-glycero-beta-D-manno-Heptose 1,7-bisphosphate (R05646, EC 2.7.1.167). Catalysed by D-glycero-beta-D-manno-heptose-7-phosphate kinase: hldE' (BAV1358).
Step 3: D-glycero-beta-D-manno-Heptose 1,7-bisphosphate <=> D-glycero-beta-D-manno-Heptose 1-phosphate. D-glycero-beta-D-manno-Heptose 1,7-bisphosphate + H2O <=> D-glycero-beta-D-manno-Heptose 1-phosphate + Orthophosphate (R05647, EC 3.1.3.82). Catalysed by D-glycero-D-manno-heptose 1,7-bisphosphate phosphatase: BAV0707.
Step 4: D-glycero-beta-D-manno-Heptose 1-phosphate <=> ADP-D-glycero-beta-D-manno-heptose. ATP + D-glycero-beta-D-manno-Heptose 1-phosphate <=> Diphosphate + ADP-D-glycero-beta-D-manno-heptose (R05644, EC 2.7.7.70). Catalysed by D-glycero-beta-D-manno-heptose 1-phosphate adenylyltransferase: aut (BAV3073).
Step 5: ADP-D-glycero-beta-D-manno-heptose <=> ADP-L-glycero-beta-D-manno-heptose (R05176, EC 5.1.3.20). Catalysed by ADP-L-glycero-D-manno-heptose 6-epimerase: hldD (BAV1359).

Tyrosine degradation, tyrosine => homogentisate (module M00044, complete in this genome)
Step 1: L-Tyrosine <=> 3-(4-Hydroxyphenyl)pyruvate. L-Tyrosine + 2-Oxoglutarate <=> 3-(4-Hydroxyphenyl)pyruvate + L-Glutamate (R00734, EC 2.6.1.57, 2.6.1.9). Catalysed by histidinol-phosphate aminotransferase: hisC1, hisC2, hisC3; aromatic-amino-acid transaminase: tyrB (BAV1504).
